complex N-linked glycan biosynthesis (vertebrates) in an organism or community that the file does not name
Subsystem of Ectocarpus_Saccharina_orthofinder (natJimenez/eukaryo_methods), a genome-scale metabolic model of an organism or community that the file does not name. It holds 4 reactions and 5 genes.

reaction | equation | compartment | EC | gene rule | PMID
Alpha-1,3-mannosyl-glycoprotein 2-beta-N-acetylglucosaminyltransferase | UDP-N-acetyl-α-D-glucosamine + Man5GlcNAc2-[protein] (isomer 5A1,2) -> UDP + H+ + Man5GlcNAc3-[protein] | cytosol | - | (CBJ32367.1) or (CBN73885.1) | -
Alpha-1,3-mannosyl-glycoprotein 4-beta-N-acetylglucosaminyltransferase C | UDP-N-acetyl-α-D-glucosamine + Man3GlcNAc4-[protein] -> H+ + a {β-D-GlcNAc-(1→2)-[β-D-GlcNAc-(1→4)]-α-D-Man-(1→3)-[β-D-GlcNAc-(1→2)-α-D-Man-(1→6)]-β-D-Man-(1→4)-β-D-GlcNAc-(1→4)-β-D-GlcNAc}-N-Asn-[protein] + UDP | cytosol | - | CBN75486.1 | -
alpha-1,6-mannosylglycoprotein 6-beta-N-acetylglucosaminyltransferase V | UDP-N-acetyl-α-D-glucosamine + a {β-D-GlcNAc-(1→2)-[β-D-GlcNAc-(1→4)]-α-D-Man-(1→3)-[β-D-GlcNAc-(1→2)-α-D-Man-(1→6)]-β-D-Man-(1→4)-β-D-GlcNAc-(1→4)-β-D-GlcNAc}-N-Asn-[protein] -> H+ + UDP + a {β-D-GlcNAc-(1→2)-[β-D-GlcNAc-(1→4)]-α-D-Man-(1→3)-[β-D-GlcNAc-(1→2)-[β-D-GlcNAc-(1→6)]-α-D-Man-(1→6)]-β-D-Man-(1→4)-β-D-GlcNAc-(1→4)-β-D-GlcNAc}-N-Asn-[protein] | cytosol | - | CBN79841.1 | -
glycoprotein 6-alpha-L-fucosyltransferase | GDP-β-L-fucose + Man3GlcNAc4-[protein] -> an N4-{β-D-GlcNAc-(1→2)-α-D-Man-(1→3)-[β-D-GlcNAc-(1→2)-α-D-Man-(1→6)]-β-D-Man-(1→4)-β-D-GlcNAc-(1→4)-[α-L-Fuc-(1→6)]-β-D-GlcNAc}-L-asparaginyl-[protein] + GDP + H+ | cytosol | - | CBJ29125.1 | -

Genes: CBJ32367.1, CBN73885.1, CBN75486.1, CBN79841.1, CBJ29125.1